Riboflavin metabolism in Homo sapiens
Subsystem of blankName (saracardoso/Metabolic_Models), a genome-scale metabolic model of Homo sapiens. It holds 6 reactions and 13 genes.

1. MAR06509, EC 3.6.1.9, 3.6.1.18
   FAD + H2O → AMP + FMN + 2 H+  (cytosol)
   Genes: ENPP3 or ENPP1
   Evidence: PMID 11579996, 11946484, 1315502, 5636362, 8881717, 9211338 Closed in the default model.

2. MAR06507, EC 3.1.3.2
   FMN + H2O → Pi + riboflavin  (cytosol)
   Genes: ACP3 or ACP5 or ACP4 or ACP1 or PXYLP1 or ACP6 or ACP7
   Evidence: PMID 12623014, 14630025 Closed in the default model.

3. MAR06506, EC 2.7.1.26
   ATP + riboflavin → ADP + FMN + H+  (cytosol)
   Genes: RFK
   Evidence: PMID 12623014, 14630025

4. MAR06508, EC 2.7.7.2
   ATP + FMN + H+ → FAD + PPi  (cytosol)
   Genes: FLAD1 or LENEP
   Evidence: PMID 16643857, 2157358, 6298797

5. MAR06510, EC 1.5.1.38
   FAD + H+ + NADH → FADH2 + NAD+  (cytosol)
   Evidence: PMID 10620517 Closed in the default model.

6. MAR06511, EC 1.5.1.30
   FAD + H+ + NADPH → FADH2 + NADP+  (cytosol)
   Genes: BLVRB
   Evidence: PMID 10620517

Genes: RFK, ACP3, ACP5, ACP4, ACP1, PXYLP1, ACP6, ACP7, FLAD1, LENEP, ENPP3, ENPP1, BLVRB